N-glycan degradation in Cutibacterium acnes HL056PA1
Subsystem of AGORA2 Cutibacterium acnes HL056PA1, a genome-scale metabolic model of Cutibacterium acnes HL056PA1, version 2.01. It holds 5 reactions and 6 genes.

1. beta-D-mannoside mannohydrolase
   beta-D-Mannoside + H2O ⇌ D-Mannose + ROH  (cytosol)
   Genes: HMPREF9617_RS05705 or WP_002520480.1

2. D-Glucoside glucohydrolase, EC 3.2.1.20, 3.2.1.22
   D-Glucoside + H2O ⇌ D-glucose + ROH  (cytosol)
   Genes: HMPREF9617_RS05705 or WP_002520480.1

3. beta-L-galactose-1-phosphate phosphohydrolase
   D-galactopyranose 1-phosphate + H2O ⇌ L-Galactose + phosphate  (cytosol)
   Genes: WP_032496928.1

4. D-Fuconate hydro-lyase
   D-Fuconate ⇌ 2-Dehydro-3-deoxy-D-fuconate + H2O  (cytosol)
   Genes: WP_002519765.1

5. D-Galactosyl-N-acetyl-D-galactosaminyl-(N-acetylneuraminyl)-D- galactosyl-D-glucosylceramide galactohydrolase
   ganglioside GM1 + H2O ⇌ N-Acetyl-D-galactosaminyl-1,4-beta-N-acetylneuraminyl-2,3-alpha-D- galactosyl-1,4-beta-D-glucosylceramide + D-Galactose  (cytosol)
   Genes: HMPREF9617_RS09930 or WP_002516535.1

Genes: HMPREF9617_RS05705, WP_002520480.1, WP_032496928.1, WP_002519765.1, HMPREF9617_RS09930, WP_002516535.1